One subsystem of AGORA2 Escherichia coli P0302293 10, a genome-scale metabolic model of Escherichia coli P0302293 10, version 2.01: 3 reactions and 1 gene.

reaction | equation | compartment | EC | gene rule | PMID
Myo-Inositol 1-Phosphatase | H2O + 1D-myo-inositol 1-phosphate(2-) → myo-inositol + phosphate | cytosol | 3.1.3.25 | ECP030229310_RS16370 | -
Myo-Inositol 3-Phosphatase | H2O + 1D-myo-inositol 3-phosphate(2-) → myo-inositol + phosphate | cytosol | 3.1.3.25 | ECP030229310_RS16370 | -
Myo-Inositol 4-Phosphatase | H2O + 1D-myo-inositol 4-phosphate(2-) → myo-inositol + phosphate | cytosol | 3.1.3.25 | ECP030229310_RS16370 | -

Subsystem: Inositol phosphate metabolism